One subsystem of Rubrobacter xylanophilus DSM 9941 (ModelSEED/ProjectNotebooks), a genome-scale metabolic model of Rubrobacter xylanophilus DSM 9941: 17 reactions and 20 genes.
The model file names no subsystems; reactions are grouped by the subsystem or pathway that their identifiers have in BiGG, VMH, KEGG or MetaCyc, so a group may be only a fragment of its pathway.

- Glycolaldehyde + H2O + NAD <=> 2 H+ + NADH + Glycolate in the cytosol. glycolaldehyde:NAD+ oxidoreductase (EC 1.2.1.21), encoded by GAP.
- O2 + Glycolate => Glyoxalate + H2O2 in the cytosol. (S)-2-Hydroxy-acid:oxygen 2-oxidoreductase (EC 1.1.3.15), encoded by peg_2473 or peg_2635.
- Malyl-CoA <=> Glyoxalate + Acetyl-CoA in the cytosol. (3S)-3-Carboxy-3-hydroxypropanoyl-CoA glyoxylate-lyase (EC 4.1.3.24), encoded by peg_338.
- Isocitrate <=> Succinate + Glyoxalate in the cytosol. Isocitrate glyoxylate-lyase (EC 4.1.3.1), encoded by peg_1818.
- NADP + Glycolate <=> H+ + Glyoxalate + NADPH in the cytosol. Glycolate:NADP+ oxidoreductase (EC 1.1.1.26, 1.1.1.79), encoded by peg_556.
- 4-Hydroxy-2-oxoglutarate <=> Pyruvate + Glyoxalate in the cytosol. 4-Hydroxy-2-oxoglutarate glyoxylate-lyase (EC 4.1.3.16, 4.1.3.42), encoded by peg_75.
- Glycolate + NAD <=> H+ + Glyoxalate + NADH in the cytosol. Glycolate:NAD+ oxidoreductase (EC 1.1.1.26, 1.1.1.29, 1.1.99.14), encoded by peg_556.
- H+ + 2 Glyoxalate => Tartronate semialdehyde + CO2 in the cytosol. Glyoxylate carboxy-lyase (dimerizing) (EC 4.1.1.47), encoded by peg_2493.
- Hydroxypyruvate <=> Tartronate semialdehyde in the cytosol. Hydroxypyruvate ketol-isomerase (EC 5.3.1.22), encoded by peg_2491.
- NADP + Glycerate <=> H+ + NADPH + Tartronate semialdehyde in the cytosol. (R)-Glycerate:NADP+ oxidoreductase (EC 1.1.1.60), encoded by peg_1564 or peg_2492.
- Glycerate + NAD <=> H+ + Tartronate semialdehyde + NADH in the cytosol. (R)-Glycerate:NAD+ oxidoreductase (EC 1.1.1.60), encoded by peg_1564 or peg_2492.
- meso-Tartrate + NAD <=> H+ + NADH + Oxaloglycolate in the cytosol. meso-Tartaric acid:NAD+ oxidoreductase (EC 1.1.1.93), encoded by peg_1085.
- Tartrate + NAD <=> H+ + NADH + Oxaloglycolate in the cytosol. tartrate dehydrogenase (EC 1.1.1.93), encoded by peg_1085.
- 2-Phosphoglycolate + H2O => H+ + Phosphate + Glycolate in the cytosol. 2-Phosphoglycolate phosphohydrolase (EC 3.1.3.18), encoded by peg_161.
- Formate + NAD => NADH + CO2 in the cytosol. Formate:NAD+ oxidoreductase (EC 1.17.1.9, 1.2.1.2), encoded by peg_1473 or peg_135 or peg_2817 or peg_2379 or peg_136.
- NADP + (R)-3-Hydroxybutanoyl-CoA <=> H+ + Acetoacetyl-CoA + NADPH in the cytosol. (R)-3-Hydroxybutanoyl-CoA:NADP+ oxidoreductase (EC 1.1.1.36), encoded by peg_2101.
- (R)-3-Hydroxybutanoyl-CoA <=> H2O + Crotonyl-CoA in the cytosol. (3R)-3-Hydroxybutanoyl-CoA hydro-lyase (EC 4.2.1.55), encoded by peg_2075.

Subsystem: Glyoxylate and dicarboxylate metabolism